cholesterol degradation to androstenedione I (cholesterol oxidase) in an organism or community that the file does not name
Subsystem of Andres (Talon-Jost/SynCom), a genome-scale metabolic model of an organism or community that the file does not name. It holds 41 reactions and 5 genes.

1. Succinyl-CoA:acetyl-CoA C-acyltransferase, EC 2.3.1.16
   CoA + 3-Oxoadipyl-CoA -> Acetyl-CoA + Succinyl-CoA  (cytosol)
   Genes: gnl_DSMZ_unitig_0_quiver_consensus_3199167_3200423
   KEGG R00829; MetaNetX MNXR94967

2. acetyl-CoA:propanoyl-CoA 2-C-acetyltransferase, EC 2.3.1.16
   Acetyl-CoA + Propionyl-CoA <-> CoA + 2-Methylacetoacetyl-CoA  (cytosol)
   Genes: gnl_DSMZ_unitig_0_quiver_consensus_3199167_3200423
   KEGG R00927; MetaNetX MNXR95195

3. butanoyl-CoA:acetyl-CoA C-butanoyltransferase, EC 2.3.1.16
   Acetyl-CoA + Butyryl-CoA <-> CoA + 3-Oxohexanoyl-CoA  (cytosol)
   Genes: gnl_DSMZ_unitig_0_quiver_consensus_3199167_3200423
   KEGG R01177; MetaNetX MNXR95196

4. (S)-Hydroxyhexanoyl-CoA:NAD+ oxidoreductase, EC 1.1.1.35
   NAD + (S)-Hydroxyhexanoyl-CoA <-> H+ + NADH + 3-Oxohexanoyl-CoA  (cytosol)
   Genes: gnl_DSMZ_unitig_0_quiver_consensus_2001733_2003865 or gnl_DSMZ_unitig_0_quiver_consensus_2122759_2124903
   KEGG R04748; MetaNetX MNXR100543

5. Octanoyl-CoA:acetyl-CoA C-acyltransferase, EC 2.3.1.16
   Acetyl-CoA + Octanoyl-CoA <-> CoA + 3-Oxodecanoyl-CoA  (cytosol)
   Genes: gnl_DSMZ_unitig_0_quiver_consensus_3199167_3200423
   KEGG R03778; MetaNetX MNXR95198

6. (S)-Hydroxydecanoyl-CoA:NAD+ oxidoreductase, EC 1.1.1.35
   NAD + (S)-Hydroxydecanoyl-CoA <-> H+ + NADH + 3-Oxodecanoyl-CoA  (cytosol)
   Genes: gnl_DSMZ_unitig_0_quiver_consensus_2001733_2003865 or gnl_DSMZ_unitig_0_quiver_consensus_2122759_2124903
   KEGG R04743; MetaNetX MNXR100545

7. myristoyl-CoA:acetylCoA C-myristoyltransferase, EC 2.3.1.16
   Acetyl-CoA + Myristoyl-CoA <-> CoA + 3-Oxopalmitoyl-CoA  (cytosol)
   Genes: gnl_DSMZ_unitig_0_quiver_consensus_3199167_3200423
   KEGG R03991; MetaNetX MNXR95203

8. (S)-3-Hydroxyhexadecanoyl-CoA:NAD+ oxidoreductase, EC 1.1.1.35
   NAD + (S)-3-Hydroxyhexadecanoyl-CoA <-> H+ + NADH + 3-Oxopalmitoyl-CoA  (cytosol)
   Genes: gnl_DSMZ_unitig_0_quiver_consensus_2001733_2003865 or gnl_DSMZ_unitig_0_quiver_consensus_2122759_2124903
   KEGG R04737; MetaNetX MNXR100548

9. Decanoyl-CoA:acetyl-CoA C-acyltransferase, EC 2.3.1.16
   Acetyl-CoA + Decanoyl-CoA <-> CoA + 3-Oxododecanoyl-CoA  (cytosol)
   Genes: gnl_DSMZ_unitig_0_quiver_consensus_3199167_3200423
   KEGG R04742; MetaNetX MNXR95200

10. (S)-3-Hydroxydodecanoyl-CoA:NAD+ oxidoreductase, EC 1.1.1.35
   NAD + (S)-3-Hydroxydodecanoyl-CoA <-> H+ + NADH + 3-Oxododecanoyl-CoA  (cytosol)
   Genes: gnl_DSMZ_unitig_0_quiver_consensus_2001733_2003865 or gnl_DSMZ_unitig_0_quiver_consensus_2122759_2124903
   KEGG R04741; MetaNetX MNXR100546

11. Hexanoyl-CoA:acetyl-CoA C-acyltransferase, EC 2.3.1.16
   Acetyl-CoA + Hexanoyl-CoA <-> CoA + 3-Oxooctanoyl-CoA  (cytosol)
   Genes: gnl_DSMZ_unitig_0_quiver_consensus_3199167_3200423
   KEGG R04747; MetaNetX MNXR109092

12. (S)-Hydroxyoctanoyl-CoA:NAD+ oxidoreductase, EC 1.1.1.35
   NAD + (S)-Hydroxyoctanoyl-CoA <-> H+ + NADH + 3-Oxooctanoyl-CoA  (cytosol)
   Genes: gnl_DSMZ_unitig_0_quiver_consensus_2001733_2003865 or gnl_DSMZ_unitig_0_quiver_consensus_2122759_2124903
   KEGG R04745; MetaNetX MNXR100544

13. rxn03796, EC 2.3.1.16
   CoA + Benzoyl acetyl-CoA <-> H+ + Acetyl-CoA + Benzoyl-CoA  (cytosol)
   Genes: gnl_DSMZ_unitig_0_quiver_consensus_3199167_3200423
   KEGG R05506; MetaNetX MNXR109642

14. Acyl-CoA:acetyl-CoA C-acyltransferase, EC 2.3.1.16
   Acetyl-CoA + Acyl-CoA <-> CoA + 3-Oxoacyl-CoA  (cytosol)
   Genes: gnl_DSMZ_unitig_0_quiver_consensus_3199167_3200423
   KEGG R00391; MetaNetX MNXR100928

15. (3S)-3-Hydroxyacyl-CoA:NAD+ oxidoreductase, EC 1.1.1.35
   NAD + (S)-3-Hydroxyacyl-CoA <-> H+ + NADH + 3-Oxoacyl-CoA  (cytosol)
   Genes: gnl_DSMZ_unitig_0_quiver_consensus_2001733_2003865 or gnl_DSMZ_unitig_0_quiver_consensus_2122759_2124903
   KEGG R01778; MetaNetX MNXR100551

16. Lauroyl-CoA:acetyl-CoA C-acyltransferase, EC 2.3.1.16
   Acetyl-CoA + Lauroyl-CoA <-> CoA + 3-Oxotetradecanoyl-CoA  (cytosol)
   Genes: gnl_DSMZ_unitig_0_quiver_consensus_3199167_3200423
   KEGG R03858; MetaNetX MNXR95201

17. (S)-3-Hydroxytetradecanoyl-CoA:NAD+ oxidoreductase, EC 1.1.1.35
   H+ + NADH + 3-Oxotetradecanoyl-CoA -> NAD + (S)-3-Hydroxytetradecanoyl-CoA  (cytosol)
   Genes: gnl_DSMZ_unitig_0_quiver_consensus_2001733_2003865 or gnl_DSMZ_unitig_0_quiver_consensus_2122759_2124903
   KEGG R04739; MetaNetX MNXR100547

18. rxn07681, EC 2.3.1.16
   Acetyl-CoA + OPC6-CoA <-> CoA + 3-Oxo-OPC8-CoA  (cytosol)
   Genes: gnl_DSMZ_unitig_0_quiver_consensus_3199167_3200423
   KEGG R07891; MetaNetX MNXR111474

19. rxn07680, EC 1.1.1.35
   NAD + 3-Hydroxy-OPC8-CoA <-> H+ + NADH + 3-Oxo-OPC8-CoA  (cytosol)
   Genes: gnl_DSMZ_unitig_0_quiver_consensus_2001733_2003865 or gnl_DSMZ_unitig_0_quiver_consensus_2122759_2124903
   KEGG R07890; MetaNetX MNXR111473

20. rxn07685, EC 2.3.1.16
   Acetyl-CoA + OPC4-CoA <-> CoA + 3-Oxo-OPC6-CoA  (cytosol)
   Genes: gnl_DSMZ_unitig_0_quiver_consensus_3199167_3200423
   KEGG R07895; MetaNetX MNXR111478

21. rxn07684, EC 1.1.1.35
   NAD + 3-Hydroxy-OPC6-CoA <-> H+ + NADH + 3-Oxo-OPC6-CoA  (cytosol)
   Genes: gnl_DSMZ_unitig_0_quiver_consensus_2001733_2003865 or gnl_DSMZ_unitig_0_quiver_consensus_2122759_2124903
   KEGG R07894; MetaNetX MNXR111477

22. rxn07689, EC 2.3.1.16
   Acetyl-CoA + (+)-7-Isojasmonic acid CoA <-> CoA + 3-Oxo-OPC4-CoA  (cytosol)
   Genes: gnl_DSMZ_unitig_0_quiver_consensus_3199167_3200423
   KEGG R07899; MetaNetX MNXR111482

23. rxn07688, EC 1.1.1.35
   NAD + 3-Hydroxy-OPC4-CoA <-> H+ + NADH + 3-Oxo-OPC4-CoA  (cytosol)
   Genes: gnl_DSMZ_unitig_0_quiver_consensus_2001733_2003865 or gnl_DSMZ_unitig_0_quiver_consensus_2122759_2124903
   KEGG R07898; MetaNetX MNXR111481

24. rxn07727, EC 2.3.1.16
   Acetyl-CoA + (4Z,7Z,10Z,13Z,16Z,19Z)-Docosahexaenoyl-CoA <-> CoA + (6Z,9Z,12Z,15Z,18Z,21Z)-3-Oxotetracosahexa-6,9,12,15,18,21-enoyl-CoA  (cytosol)
   Genes: gnl_DSMZ_unitig_0_quiver_consensus_3199167_3200423
   KEGG R07937; MetaNetX MNXR111520

25. rxn07743, EC 2.3.1.16
   Acetyl-CoA + (4Z,7Z,10Z,13Z,16Z)-Docosapentaenoyl-CoA <-> CoA + (6Z,9Z,12Z,15Z,18Z)-3-Oxotetracosapenta-6,9,12,15,18-enoyl-CoA  (cytosol)
   Genes: gnl_DSMZ_unitig_0_quiver_consensus_3199167_3200423
   KEGG R07953; MetaNetX MNXR111536

26. 7-methyl-3-oxo-6-octenoyl-CoA:acetyl-CoA C-acyltransferase, EC 2.3.1.16
   CoA + 7-Methyl-3-oxo-6-octenoyl-CoA <-> Acetyl-CoA + 5-Methylhex-4-enoyl-CoA  (cytosol)
   Genes: gnl_DSMZ_unitig_0_quiver_consensus_3199167_3200423
   KEGG R08091; MetaNetX MNXR111670

27. 3-methylcrotonyl-CoA:acetyl-CoA C-acyltransferase, EC 2.3.1.16
   CoA + 5-Methyl-3-oxo-4-hexenoyl-CoA <-> H+ + Acetyl-CoA + Dimethylacryloyl-CoA  (cytosol)
   Genes: gnl_DSMZ_unitig_0_quiver_consensus_3199167_3200423
   KEGG R08095; MetaNetX MNXR111674

28. (S)-3-Hydroxybutanoyl-CoA:NAD+ oxidoreductase, EC 1.1.1.35
   NAD + (S)-3-Hydroxybutyryl-CoA <-> H+ + NADH + Acetoacetyl-CoA  (cytosol)
   Genes: gnl_DSMZ_unitig_0_quiver_consensus_2001733_2003865 or gnl_DSMZ_unitig_0_quiver_consensus_2122759_2124903
   KEGG R01975; MetaNetX MNXR100541

29. 3alpha,7alpha,24-trihydroxy-5beta-cholestanoyl-CoA:NAD+ oxidoreductase, EC 1.1.1.35
   NAD + 3alpha,7alpha,24-Trihydroxy-5beta-cholestanoyl-CoA <-> H+ + NADH + 3alpha,7alpha-Dihydroxy-5beta-24-oxocholestanoyl-CoA  (cytosol)
   Genes: gnl_DSMZ_unitig_0_quiver_consensus_2001733_2003865 or gnl_DSMZ_unitig_0_quiver_consensus_2122759_2124903
   KEGG R04810; MetaNetX MNXR109134

30. acetyl-CoA C-acyltransferase, putative / 3-ketoacyl-CoA thiolase, putative, EC 2.3.1.16
   CoA + 3alpha,7alpha-Dihydroxy-5beta-24-oxocholestanoyl-CoA -> Propionyl-CoA + Chenodeoxyglycocholoyl-CoA  (cytosol)
   Genes: gnl_DSMZ_unitig_0_quiver_consensus_3199167_3200423

31. 3alpha,7alpha,12alpha-trihydroxy-5beta-cholanoyl-CoA:propanoyl-CoA C-acyltransferase, EC 2.3.1.176, 2.3.1.154
   Propionyl-CoA + Choloyl-CoA <-> CoA + 3alpha,7alpha,12alpha-Trihydroxy-5beta-24-oxocholestanoyl-CoA  (cytosol)
   Genes: gnl_DSMZ_unitig_0_quiver_consensus_5357958_5356744
   KEGG R03719; MetaNetX MNXR108369

32. 3alpha,7alpha,12alpha,24-tetrahydroxy-5beta-cholestanoyl-CoA:NAD+ oxidoreductase, EC 1.1.1.35
   NAD + 3alpha,7alpha,12alpha,24-Tetrahydroxy-5beta-cholestanoyl-CoA <-> H+ + NADH + 3alpha,7alpha,12alpha-Trihydroxy-5beta-24-oxocholestanoyl-CoA  (cytosol)
   Genes: gnl_DSMZ_unitig_0_quiver_consensus_2001733_2003865 or gnl_DSMZ_unitig_0_quiver_consensus_2122759_2124903
   KEGG R04812; MetaNetX MNXR109136

33. 3alpha,7alpha,12alpha,24-tetrahydroxy-5beta-cholestanoyl-CoA:NAD+ oxidoreductase, EC 1.1.1.35
   NAD + (24R,25R)-3alpha,7alpha,12alpha,24-Tetrahydroxy-5beta-cholestan-26- oyl-CoA <-> H+ + NADH + 3alpha,7alpha,12alpha-Trihydroxy-5beta-24-oxocholestanoyl-CoA  (cytosol)
   Genes: gnl_DSMZ_unitig_0_quiver_consensus_2001733_2003865 or gnl_DSMZ_unitig_0_quiver_consensus_2122759_2124903

34. 4,8,12-Trimethyltridecanoyl-CoA:propanoyl-CoA C2-4,8,12-trimethyltridecanoyltransferase, EC 2.3.1.176, 2.3.1.154
   Propionyl-CoA + 4,8,12-Trimethyltridecanoyl-CoA <-> CoA + 3-Oxopristanoyl-CoA  (cytosol)
   Genes: gnl_DSMZ_unitig_0_quiver_consensus_5357958_5356744
   KEGG R05330; MetaNetX MNXR109488

35. Propanoyl-CoA:acetyl-CoA C-acyltransferase, EC 2.3.1.176, 2.3.1.154
   Propionyl-CoA + Chenodeoxycholoyl-CoA <-> CoA + 3alpha,7alpha-Dihydroxy-5beta-24-oxocholestanoyl-CoA  (cytosol)
   Genes: gnl_DSMZ_unitig_0_quiver_consensus_5357958_5356744
   KEGG R04811; MetaNetX MNXR109135

36. (3S)-3-Hydroxyacyl-CoA:NAD+ oxidoreductase, EC 1.1.1.35
   NAD + (Hydroxymethylphenyl)succinyl-CoA <-> H+ + NADH + Benzoylsuccinyl-CoA  (cytosol)
   Genes: gnl_DSMZ_unitig_0_quiver_consensus_2001733_2003865 or gnl_DSMZ_unitig_0_quiver_consensus_2122759_2124903
   KEGG R05575; MetaNetX MNXR109693

37. (S)-3-hydroxyacyl-CoA:NAD+ oxidoreductase, EC 1.1.1.35
   H+ + NADH + 3-Oxoadipyl-CoA -> NAD + (3S)-3-Hydroxyadipyl-CoA  (cytosol)
   Genes: gnl_DSMZ_unitig_0_quiver_consensus_2001733_2003865 or gnl_DSMZ_unitig_0_quiver_consensus_2122759_2124903
   KEGG R06941; MetaNetX MNXR100555

38. 3-hydroxy-5-methylhex-4-enoyl-CoA:NAD+ oxidoreductase, EC 1.1.1.35
   NAD + 3-Hydroxy-5-methylhex-4-enoyl-CoA <-> H+ + NADH + 5-Methyl-3-oxo-4-hexenoyl-CoA  (cytosol)
   Genes: gnl_DSMZ_unitig_0_quiver_consensus_2001733_2003865 or gnl_DSMZ_unitig_0_quiver_consensus_2122759_2124903
   KEGG R08094; MetaNetX MNXR111673

39. 3-hydroxyacyl-CoA dehydrogenase (3-oxooctadecanoyl-CoA), EC 1.1.1.35
   NAD + (S)-3-Hydroxyoctadecanoyl-CoA -> H+ + NADH + 3-Oxostearoyl-CoA  (cytosol)
   Genes: gnl_DSMZ_unitig_0_quiver_consensus_2001733_2003865 or gnl_DSMZ_unitig_0_quiver_consensus_2122759_2124903

40. 3-ketoacyl-CoA thiolase, EC 2.3.1.16
   CoA + 3-Oxostearoyl-CoA -> H+ + Acetyl-CoA + Palmitoyl-CoA  (cytosol)
   Genes: gnl_DSMZ_unitig_0_quiver_consensus_3199167_3200423

41. 3-Hydroxy-2-methylpropanoate:NAD+ oxidoreductase, EC 1.1.1.35
   NAD + (2R)-3-hydroxy-2-methylpropanoate <-> H+ + NADH + (2S)-2-methyl-3-oxopropanoate  (cytosol)
   Genes: gnl_DSMZ_unitig_0_quiver_consensus_2001733_2003865 or gnl_DSMZ_unitig_0_quiver_consensus_2122759_2124903 or gnl_DSMZ_unitig_0_quiver_consensus_841034_841906